Purine metabolism in an organism or community that the file does not name
Subsystem of input (galaxyproject/tools-iuc), a genome-scale metabolic model of an organism or community that the file does not name. It holds 18 reactions.
The model file names no subsystems; reactions are grouped by the subsystem or pathway that their identifiers have in BiGG, VMH, KEGG or MetaCyc, so a group may be only a fragment of its pathway.

reaction | equation | compartment | EC | gene rule | PMID
ATP:AMP phosphotransferase | H+ + ATP + AMP <=> 2 ADP | cytosol | 2.7.4.3 | - | -
ATP:carbamate phosphotransferase | ATP + NH3 + CO2 <=> 2 H+ + ADP + Carbamoylphosphate | cytosol | 2.7.2.2 | - | -
ATP:GDP phosphotransferase | ATP + GDP <=> ADP + GTP | cytosol | 2.7.4.6 | - | -
GTP:pyruvate 2-O-phosphotransferase | H+ + Phosphoenolpyruvate + GDP => Pyruvate + GTP | cytosol | 2.7.1.40 | - | -
Ribose-5-phosphate:ammonia ligase (ADP-forming) | ATP + NH3 + ribose-5-phosphate => Phosphate + H+ + ADP + 5-Phosphoribosylamine | cytosol | 6.3.4.7 | - | -
5-Phospho-D-ribosylamine:glycine ligase (ADP-forming) | ATP + Glycine + 5-Phosphoribosylamine => Phosphate + H+ + ADP + GAR | cytosol | 6.3.4.13 | - | -
10-Formyltetrahydrofolate:5'-phosphoribosylglycinamide formyltransferase | 10-Formyltetrahydrofolate + GAR <=> Tetrahydrofolate + H+ + N-Formyl-GAR | cytosol | 2.1.2.2 | - | -
10-Formyltetrahydrofolate:5'-phosphoribosyl-5-amino-4-imidazolecarboxamide formyltransferase | 10-Formyltetrahydrofolate + AICAR <=> Tetrahydrofolate + FAICAR | cytosol | 2.1.2.3 | - | -
IMP 1,2-hydrolase (decyclizing) | H2O + IMP <=> FAICAR | cytosol | 2.1.2.3, 3.5.4.10 | - | -
5'-Phosphoribosylformylglycinamide:L-glutamine amido-ligase (ADP-forming) | H2O + L-Glutamine + ATP + N-Formyl-GAR => Phosphate + H+ + L-Glutamate + ADP + 5'-Phosphoribosylformylglycinamidine | cytosol | 6.3.5.3 | - | -
2-(Formamido)-N1-(5-phosphoribosyl)acetamidine cyclo-ligase (ADP-forming) | ATP + 5'-Phosphoribosylformylglycinamidine => Phosphate + H+ + ADP + AIR | cytosol | 6.3.3.1 | - | -
IMP:NAD+ oxidoreductase | NAD + H2O + IMP <=> NADH + H+ + XMP | cytosol | 1.1.1.205 | - | -
Xanthosine-5'-phosphate:L-glutamine amido-ligase (AMP-forming) | H2O + L-Glutamine + ATP + XMP => 3 H+ + L-Glutamate + PPi + AMP + GMP | cytosol | 6.3.5.2 | - | -
ATP:GMP phosphotransferase | H+ + ATP + GMP <=> ADP + GDP | cytosol | 2.7.4.8 | - | -
IMP:L-aspartate ligase (GDP-forming) | L-Aspartate + GTP + IMP => Phosphate + 2 H+ + GDP + Adenylosuccinate | cytosol | 6.3.4.4 | - | -
N6-(1,2-dicarboxyethyl)AMP AMP-lyase (fumarate-forming) | Adenylosuccinate <=> Fumarate + AMP | cytosol | 4.3.2.2 | - | -
1-(5'-Phosphoribosyl)-5-amino-4-(N-succinocarboxamide)-imidazole AMP-lyase | SAICAR <=> H+ + Fumarate + AICAR | cytosol | 4.3.2.2 | - | -
1-(5-Phosphoribosyl)-5-amino-4-carboxyimidazole:L-aspartate ligase (ADP-forming) | ATP + L-Aspartate + 5'-Phosphoribosyl-4-carboxy-5-aminoimidazole => Phosphate + H+ + ADP + SAICAR | cytosol | 6.3.2.6 | - | -